Pathway: Riboflavin metabolism - Streptococcus pneumoniae A026 (serotype 19F)
KEGG pathway spnn00740
Organism: Streptococcus pneumoniae A026 (serotype 19F) (Prokaryotes > Bacteria > Bacilli > Streptococcus)
Genes are placed on KEGG's reference pathway by orthology. The organism may not use every step.
Class: Metabolism > Metabolism of cofactors and vitamins

Riboflavin biosynthesis, plants and bacteria, GTP => riboflavin/FMN/FAD (module M00125, complete in this genome):
(1) GTP => 2,5-Diamino-6-(5-phospho-D-ribosylamino)pyrimidin-4(3H)-one. GTP + 4 H2O <=> Formate + 2,5-Diamino-6-(5-phospho-D-ribosylamino)pyrimidin-4(3H)-one + 2 Orthophosphate (R00425, EC 3.5.4.25). Catalysed by 3,4-dihydroxy 2-butanone 4-phosphate synthase / GTP cyclohydrolase II: T308_00805.
(2) 2,5-Diamino-6-(5-phospho-D-ribosylamino)pyrimidin-4(3H)-one => 5-Amino-6-(5'-phosphoribosylamino)uracil. 2,5-Diamino-6-(5-phospho-D-ribosylamino)pyrimidin-4(3H)-one + H2O <=> 5-Amino-6-(5'-phosphoribosylamino)uracil + Ammonia (R03459, EC 3.5.4.26). Catalysed by diaminohydroxyphosphoribosylaminopyrimidine deaminase / 5-amino-6-(5-phosphoribosylamino)uracil reductase: T308_00815.
(3) 5-Amino-6-(5'-phosphoribosylamino)uracil => 5-Amino-6-(5'-phospho-D-ribitylamino)uracil. 5-Amino-6-(5'-phospho-D-ribitylamino)uracil + NADP+ <=> 5-Amino-6-(5'-phosphoribosylamino)uracil + NADPH + H+ (R03458, EC 1.1.1.193). Catalysed by diaminohydroxyphosphoribosylaminopyrimidine deaminase / 5-amino-6-(5-phosphoribosylamino)uracil reductase: T308_00815.
(4) 5-Amino-6-(5'-phospho-D-ribitylamino)uracil => 5-Amino-6-(1-D-ribitylamino)uracil. 5-Amino-6-(5'-phospho-D-ribitylamino)uracil + H2O <=> 5-Amino-6-(1-D-ribitylamino)uracil + Orthophosphate (R07280, EC 3.1.3.104). Catalysed by 5-amino-6-(5-phospho-D-ribitylamino)uracil phosphatase: T308_01410.
(5) New starting compound: D-Ribulose 5-phosphate => L-3,4-Dihydroxybutan-2-one 4-phosphate. D-Ribulose 5-phosphate <=> L-3,4-Dihydroxybutan-2-one 4-phosphate + Formate (R07281, EC 4.1.99.12). Catalysed by 3,4-dihydroxy 2-butanone 4-phosphate synthase / GTP cyclohydrolase II: T308_00805.
(6) 5-Amino-6-(1-D-ribitylamino)uracil + L-3,4-Dihydroxybutan-2-one 4-phosphate => 6,7-Dimethyl-8-(D-ribityl)lumazine. 5-Amino-6-(1-D-ribitylamino)uracil + L-3,4-Dihydroxybutan-2-one 4-phosphate <=> 6,7-Dimethyl-8-(D-ribityl)lumazine + 2 H2O + Orthophosphate (R04457, EC 2.5.1.78). Catalysed by 6,7-dimethyl-8-ribityllumazine synthase: ribH (T308_00800).
(7) 6,7-Dimethyl-8-(D-ribityl)lumazine => Riboflavin. 2 6,7-Dimethyl-8-(D-ribityl)lumazine <=> Riboflavin + 5-Amino-6-(1-D-ribitylamino)uracil (R00066, EC 2.5.1.9). Catalysed by riboflavin synthase: T308_00810.
(8) Riboflavin => FMN. ATP + Riboflavin <=> ADP + FMN (R00549, EC 2.7.1.26). Catalysed by riboflavin kinase / FMN adenylyltransferase: T308_05385.
(9) FMN => FAD. ATP + FMN <=> Diphosphate + FAD (R00161, EC 2.7.7.2). Catalysed by riboflavin kinase / FMN adenylyltransferase: T308_05385.

Further reactions:
  Dimethylallyl diphosphate => Dimethylallyl phosphate. Dimethylallyl diphosphate + H2O <=> Dimethylallyl phosphate + Orthophosphate (R12896, EC 3.6.1.-). Catalysed by ADP-ribose diphosphatase: T308_05670.
  Prenol => Dimethylallyl phosphate. Prenol + ATP <=> Dimethylallyl phosphate + ADP (R12897, EC 2.7.1.-). Catalysed by hydroxyethylthiazole kinase: T308_03355, T308_03390.

Modules complete in this genome:
  Riboflavin biosynthesis, plants and bacteria, GTP => riboflavin/FMN/FAD (M00125)
